One subsystem of bin_003 (David-Lee86/min-com-choc), a genome-scale metabolic model of an organism or community that the file does not name: 4 reactions and 8 genes.

reaction | equation | compartment | EC | gene rule | PMID
L-Histidine ammonia-lyase | L-histidine → ammonium + urocanate | cytosol | - | (bin_003_contig10_20189_21742_+) or (bin_003_contig10_10114_11598_-) | -
4,5-Dihydro-4-oxo-5-imidazolepropanoate hydro-lyase | urocanate + H2O → 4-imidazolone-5-propanoate | cytosol | - | bin_003_contig10_21750_23438_+ | -
4-imidazolone-5-propanoate amidohydrolase | 4-imidazolone-5-propanoate + H2O → N-formimino-L-glutamate | cytosol | - | bin_003_contig10_15913_17154_- | -
N-Formimino-L-glutamate formiminohydrolase | H2O + N-formimino-L-glutamate → L-glutamate + formamide | cytosol | - | (bin_003_contig10_15151_15489_-) or (bin_003_contig10_15540_15941_-) or (bin_003_contig6_128526_129446_+) or (bin_003_contig10_29613_30572_+) | -

Genes: bin_003_contig10_20189_21742_+, bin_003_contig10_10114_11598_-, bin_003_contig10_21750_23438_+, bin_003_contig10_15913_17154_-, bin_003_contig10_15151_15489_-, bin_003_contig10_15540_15941_-, bin_003_contig6_128526_129446_+, bin_003_contig10_29613_30572_+

Subsystem: L-histidine degradation I